Pathway: Biosynthesis of amino acids - Actinidia eriantha (wild kiwifruit)
KEGG pathway aew01230
Organism: Actinidia eriantha (wild kiwifruit) (Eukaryotes > Plants > Eudicots > Actinidiaceae)
Projected from a reference pathway through KEGG orthologs, so not all of it need apply to this organism.
Class: Pathway map

This map presents a modular architecture of the biosynthesis pathways of twenty amino acids, which may be viewed as consisting of the core part and its extensions. The core part is the KEGG module for conversion of three-carbon compounds from glyceraldehyde-3P to pyruvate, together with the pathways around serine and glycine. This KEGG module is the most conserved one in the KEGG MODULE database and is found in almost all the completely sequenced genomes. The extensions are the pathways containing the reaction modules RM001, RM033, RM032, and RM002 for biosynthesis of branched-chain amino acids (left) and basic amino acids (bottom), and the pathways for biosynthesis of histidine and aromatic amino acids (top right). It is interesting to note that the so-called essential amino acids that cannot be synthesized in human and other organisms generally appear in these extensions. Furthermore, the bottom extension of basic amino acids appears to be most divergent containing multiple pathways for lysine biosynthesis and multiple gene sets for arginine biosynthesis.

## Valine/isoleucine biosynthesis, pyruvate => valine / 2-oxobutanoate => isoleucine (module M00019, complete in this genome)
1. Pyruvate => (S)-2-Acetolactate. (S)-2-Acetolactate + CO2 <=> 2 Pyruvate (R00226, EC 2.2.1.6). Catalysed by acetolactate synthase I/II/III large subunit: 130750645, 130767941; acetolactate synthase I/III small subunit: 130764068, 130777096.
2. (S)-2-Acetolactate <=> 3-Hydroxy-3-methyl-2-oxobutanoic acid (R05071, EC 1.1.1.86). Catalysed by ketol-acid reductoisomerase: 130751317, 130751987, 130788877.
3. 3-Hydroxy-3-methyl-2-oxobutanoic acid => (R)-2,3-Dihydroxy-3-methylbutanoate. (R)-2,3-Dihydroxy-3-methylbutanoate + NADP+ <=> 3-Hydroxy-3-methyl-2-oxobutanoic acid + NADPH + H+ (R04440, EC 1.1.1.86). Catalysed by ketol-acid reductoisomerase: 130751317, 130751987, 130788877.
  Alternative to steps 2-3: (S)-2-Acetolactate => (R)-2,3-Dihydroxy-3-methylbutanoate. (R)-2,3-Dihydroxy-3-methylbutanoate + NADP+ <=> (S)-2-Acetolactate + NADPH + H+ (R04439, EC 1.1.1.86). Catalysed by ketol-acid reductoisomerase: 130751317, 130751987, 130788877.
4. (R)-2,3-Dihydroxy-3-methylbutanoate => 3-Methyl-2-oxobutanoic acid. (R)-2,3-Dihydroxy-3-methylbutanoate <=> 3-Methyl-2-oxobutanoic acid + H2O (R04441, EC 4.2.1.9). Catalysed by dihydroxy-acid dehydratase: 130775725, 130782356, 130783719.
5. 3-Methyl-2-oxobutanoic acid <=> L-Valine. L-Valine + 2-Oxoglutarate <=> 3-Methyl-2-oxobutanoic acid + L-Glutamate (R01214, EC 2.6.1.42). Catalysed by branched-chain amino acid aminotransferase: 130769402, 130776142, 130777351, 130777352.
6. New starting compound: 2-Oxobutanoate => (S)-2-Aceto-2-hydroxybutanoate. Pyruvate + 2-Oxobutanoate <=> (S)-2-Aceto-2-hydroxybutanoate + CO2 (R08648, EC 2.2.1.6). Catalysed by acetolactate synthase I/II/III large subunit: 130750645, 130767941; acetolactate synthase I/III small subunit: 130764068, 130777096.
7. (S)-2-Aceto-2-hydroxybutanoate <=> (R)-3-Hydroxy-3-methyl-2-oxopentanoate (R05069, EC 1.1.1.86). Catalysed by ketol-acid reductoisomerase: 130751317, 130751987, 130788877.
8. (R)-3-Hydroxy-3-methyl-2-oxopentanoate => (R)-2,3-Dihydroxy-3-methylpentanoate. (R)-2,3-Dihydroxy-3-methylpentanoate + NADP+ <=> (R)-3-Hydroxy-3-methyl-2-oxopentanoate + NADPH + H+ (R05068, EC 1.1.1.86). Catalysed by ketol-acid reductoisomerase: 130751317, 130751987, 130788877.
9. (R)-2,3-Dihydroxy-3-methylpentanoate => (S)-3-Methyl-2-oxopentanoic acid. (R)-2,3-Dihydroxy-3-methylpentanoate <=> (S)-3-Methyl-2-oxopentanoic acid + H2O (R05070, EC 4.2.1.9). Catalysed by dihydroxy-acid dehydratase: 130775725, 130782356, 130783719.
10. (S)-3-Methyl-2-oxopentanoic acid <=> L-Isoleucine. L-Isoleucine + 2-Oxoglutarate <=> (S)-3-Methyl-2-oxopentanoic acid + L-Glutamate (R02199, EC 2.6.1.42). Catalysed by branched-chain amino acid aminotransferase: 130769402, 130776142, 130777351, 130777352.

## Lysine biosynthesis, DAP aminotransferase pathway, aspartate => lysine (module M00527, complete in this genome)
1. L-Aspartate => 4-Phospho-L-aspartate. ATP + L-Aspartate <=> ADP + 4-Phospho-L-aspartate (R00480, EC 2.7.2.4). Catalysed by aspartate kinase: 130755304, 130775203, 130792195; bifunctional aspartokinase / homoserine dehydrogenase 1: 130780862, 130785372.
2. 4-Phospho-L-aspartate => L-Aspartate 4-semialdehyde. L-Aspartate 4-semialdehyde + Orthophosphate + NADP+ <=> 4-Phospho-L-aspartate + NADPH + H+ (R02291, EC 1.2.1.11). Catalysed by aspartate-semialdehyde dehydrogenase: 130765677.
3. L-Aspartate 4-semialdehyde => (2S,4S)-4-Hydroxy-2,3,4,5-tetrahydrodipicolinate. L-Aspartate 4-semialdehyde + Pyruvate <=> (2S,4S)-4-Hydroxy-2,3,4,5-tetrahydrodipicolinate + H2O (R10147, EC 4.3.3.7). Catalysed by 4-hydroxy-tetrahydrodipicolinate synthase: 130774481, DHDPS2 (130781612), 130792689.
4. (2S,4S)-4-Hydroxy-2,3,4,5-tetrahydrodipicolinate => 2,3,4,5-Tetrahydrodipicolinate. 2,3,4,5-Tetrahydrodipicolinate + NAD+ + H2O <=> (2S,4S)-4-Hydroxy-2,3,4,5-tetrahydrodipicolinate + NADH + H+ (R04198, EC 1.17.1.8). Catalysed by 4-hydroxy-tetrahydrodipicolinate reductase: 130765625, 130796366, 130796555. Alternatively: 2,3,4,5-Tetrahydrodipicolinate + NADP+ + H2O <=> (2S,4S)-4-Hydroxy-2,3,4,5-tetrahydrodipicolinate + NADPH + H+ (R04199, EC 1.17.1.8). Catalysed by 4-hydroxy-tetrahydrodipicolinate reductase: 130765625, 130796366, 130796555.
5. 2,3,4,5-Tetrahydrodipicolinate => LL-2,6-Diaminoheptanedioate. LL-2,6-Diaminoheptanedioate + 2-Oxoglutarate <=> 2,3,4,5-Tetrahydrodipicolinate + L-Glutamate + H2O (R07613, EC 2.6.1.83). Catalysed by LL-diaminopimelate aminotransferase: 130755262, AGD2 (130773477), 130779745, 130787102.
6. LL-2,6-Diaminoheptanedioate <=> meso-2,6-Diaminoheptanedioate (R02735, EC 5.1.1.7). Catalysed by diaminopimelate epimerase: 130759657, 130794958, 130795006.
7. meso-2,6-Diaminoheptanedioate => L-Lysine. meso-2,6-Diaminoheptanedioate <=> L-Lysine + CO2 (R00451, EC 4.1.1.20). Catalysed by diaminopimelate decarboxylase: 130778517.

## Histidine biosynthesis, PRPP => histidine (module M00026, complete in this genome)
1. 5-Phospho-alpha-D-ribose 1-diphosphate => 1-(5-Phospho-D-ribosyl)-ATP. 1-(5-Phospho-D-ribosyl)-ATP + Diphosphate <=> ATP + 5-Phospho-alpha-D-ribose 1-diphosphate (R01071, EC 2.4.2.17). Catalysed by ATP phosphoribosyltransferase: 130754770, 130780140.
2. 1-(5-Phospho-D-ribosyl)-ATP => Phosphoribosyl-AMP. 1-(5-Phospho-D-ribosyl)-ATP + H2O <=> Phosphoribosyl-AMP + Diphosphate (R04035, EC 3.6.1.31). Catalysed by phosphoribosyl-AMP cyclohydrolase / phosphoribosyl-ATP pyrophosphohydrolase: 130755472, 130775212.
3. Phosphoribosyl-AMP => 5-(5-Phospho-D-ribosylaminoformimino)-1-(5-phosphoribosyl)-imidazole-4-carboxamide. Phosphoribosyl-AMP + H2O <=> 5-(5-Phospho-D-ribosylaminoformimino)-1-(5-phosphoribosyl)-imidazole-4-carboxamide (R04037, EC 3.5.4.19). Catalysed by phosphoribosyl-AMP cyclohydrolase / phosphoribosyl-ATP pyrophosphohydrolase: 130755472, 130775212.
4. 5-(5-Phospho-D-ribosylaminoformimino)-1-(5-phosphoribosyl)-imidazole-4-carboxamide <=> N-(5'-Phospho-D-1'-ribulosylformimino)-5-amino-1-(5''-phospho-D-ribosyl)-4-imidazolecarboxamide (R04640, EC 5.3.1.16). Catalysed by phosphoribosylformimino-5-aminoimidazole carboxamide ribotide isomerase: APG10 (130788963), 130790340.
5. N-(5'-Phospho-D-1'-ribulosylformimino)-5-amino-1-(5''-phospho-D-ribosyl)-4-imidazolecarboxamide => D-erythro-1-(Imidazol-4-yl)glycerol 3-phosphate. N-(5'-Phospho-D-1'-ribulosylformimino)-5-amino-1-(5''-phospho-D-ribosyl)-4-imidazolecarboxamide + L-Glutamine <=> D-erythro-1-(Imidazol-4-yl)glycerol 3-phosphate + 1-(5'-Phosphoribosyl)-5-amino-4-imidazolecarboxamide + L-Glutamate (R04558, EC 4.3.2.10). Catalysed by imidazole glycerol-phosphate synthase: 130755936, 130762980.
6. D-erythro-1-(Imidazol-4-yl)glycerol 3-phosphate => 3-(Imidazol-4-yl)-2-oxopropyl phosphate. D-erythro-1-(Imidazol-4-yl)glycerol 3-phosphate <=> 3-(Imidazol-4-yl)-2-oxopropyl phosphate + H2O (R03457, EC 4.2.1.19). Catalysed by imidazoleglycerol-phosphate dehydratase: 130771336.
7. 3-(Imidazol-4-yl)-2-oxopropyl phosphate => L-Histidinol phosphate. L-Histidinol phosphate + 2-Oxoglutarate <=> 3-(Imidazol-4-yl)-2-oxopropyl phosphate + L-Glutamate (R03243, EC 2.6.1.9). Catalysed by histidinol-phosphate aminotransferase: 130765809.
8. L-Histidinol phosphate => L-Histidinol. L-Histidinol phosphate + H2O <=> L-Histidinol + Orthophosphate (R03013, EC 3.1.3.15). Catalysed by inositol-phosphate phosphatase / L-galactose 1-phosphate phosphatase / histidinol-phosphatase: IMPL2 (130779094).
9. L-Histidinol => L-Histidinal. L-Histidinol + NAD+ <=> L-Histidinal + NADH + H+ (R03012, EC 1.1.1.23). Catalysed by histidinol dehydrogenase: 130753868, 130764079.
10. L-Histidinal => L-Histidine. L-Histidinal + H2O + NAD+ <=> L-Histidine + NADH + H+ (R01163, EC 1.1.1.23). Catalysed by histidinol dehydrogenase: 130753868, 130764079.

## Methionine biosynthesis, aspartate => homoserine => methionine (module M00017, complete in this genome)
1. L-Aspartate => 4-Phospho-L-aspartate. Reaction R00480 (130755304, 130775203, 130792195, 130780862, 130785372), as in step 1 of module M00527.
2. 4-Phospho-L-aspartate => L-Aspartate 4-semialdehyde. Reaction R02291 (130765677), as in step 2 of module M00527.
3. L-Aspartate 4-semialdehyde => L-Homoserine. L-Homoserine + NAD+ <=> L-Aspartate 4-semialdehyde + NADH + H+ (R01773, EC 1.1.1.3). Catalysed by bifunctional aspartokinase / homoserine dehydrogenase 1: 130780862, 130785372. Alternatively: L-Homoserine + NADP+ <=> L-Aspartate 4-semialdehyde + NADPH + H+ (R01775, EC 1.1.1.3). Catalysed by bifunctional aspartokinase / homoserine dehydrogenase 1: 130780862, 130785372.
4. L-Homoserine => O-Succinyl-L-homoserine. Reaction R01777. No gene is listed for this step.
5. O-Succinyl-L-homoserine => L-Cystathionine. O-Succinyl-L-homoserine + L-Cysteine <=> L-Cystathionine + Succinate (R03260, EC 2.5.1.48). Catalysed by cystathionine gamma-synthase: MTO1 (130753353), 130775551.
6. From the product of step 3: L-Homoserine => O-Phospho-L-homoserine. ATP + L-Homoserine <=> ADP + O-Phospho-L-homoserine (R01771, EC 2.7.1.39). Catalysed by homoserine kinase: 130780036.
7. O-Phospho-L-homoserine => L-Cystathionine. O-Phospho-L-homoserine + L-Cysteine <=> L-Cystathionine + Orthophosphate (R13363, EC 2.5.1.160). Catalysed by plant cystathionine gamma-synthase: MTO1, 130775551.
8. L-Cystathionine => L-Homocysteine. L-Cystathionine + H2O <=> L-Homocysteine + Ammonia + Pyruvate (R01286, EC 4.4.1.13). Catalysed by cysteine-S-conjugate beta-lyase: CBL (130757668).
9. L-Homocysteine => L-Methionine. 5-Methyltetrahydropteroyltri-L-glutamate + L-Homocysteine <=> Tetrahydropteroyltri-L-glutamate + L-Methionine (R04405, EC 2.1.1.14). Catalysed by 5-methyltetrahydropteroyltriglutamate--homocysteine methyltransferase: 130757517, 130790087, 130795414, 130795793.

## Shikimate pathway, phosphoenolpyruvate + erythrose-4P => chorismate (module M00022, complete in this genome)
1. Phosphoenolpyruvate + D-Erythrose 4-phosphate => 2-Dehydro-3-deoxy-D-arabino-heptonate 7-phosphate. Phosphoenolpyruvate + D-Erythrose 4-phosphate + H2O <=> 2-Dehydro-3-deoxy-D-arabino-heptonate 7-phosphate + Orthophosphate (R01826, EC 2.5.1.54). Catalysed by 3-deoxy-7-phosphoheptulonate synthase: 130759204, 130776186, 130781702.
2. 2-Dehydro-3-deoxy-D-arabino-heptonate 7-phosphate => 3-Dehydroquinate. 2-Dehydro-3-deoxy-D-arabino-heptonate 7-phosphate <=> 3-Dehydroquinate + Orthophosphate (R03083, EC 4.2.3.4). Catalysed by 3-dehydroquinate synthase: 130758128, 130777800, 130784184.
3. 3-Dehydroquinate => 3-Dehydroshikimate. 3-Dehydroquinate <=> 3-Dehydroshikimate + H2O (R03084, EC 4.2.1.10). Catalysed by 3-dehydroquinate dehydratase / shikimate dehydrogenase: 130757572, 130770447, 130771242, 130773445, 130795857.
4. 3-Dehydroshikimate => Shikimate. Shikimate + NADP+ <=> 3-Dehydroshikimate + NADPH + H+ (R02413, EC 1.1.1.25). Catalysed by 3-dehydroquinate dehydratase / shikimate dehydrogenase: 130757572, 130770447, 130771242, 130773445, 130795857.
5. Shikimate => Shikimate 3-phosphate. ATP + Shikimate <=> ADP + Shikimate 3-phosphate (R02412, EC 2.7.1.71). Catalysed by shikimate kinase: 130758067, 130776224, SK1 (130777448), 130777637.
6. Shikimate 3-phosphate => 5-O-(1-Carboxyvinyl)-3-phosphoshikimate. Phosphoenolpyruvate + Shikimate 3-phosphate <=> Orthophosphate + 5-O-(1-Carboxyvinyl)-3-phosphoshikimate (R03460, EC 2.5.1.19). Catalysed by 3-phosphoshikimate 1-carboxyvinyltransferase: 130780591, 130782899, 130784261, 130785412, 130792476.
7. 5-O-(1-Carboxyvinyl)-3-phosphoshikimate => Chorismate. 5-O-(1-Carboxyvinyl)-3-phosphoshikimate <=> Chorismate + Orthophosphate (R01714, EC 4.2.3.5). Catalysed by chorismate synthase: 130760329, 130763646.

## Tryptophan biosynthesis, chorismate => tryptophan (module M00023, complete in this genome)
1. Chorismate => Anthranilate. Chorismate + Ammonia <=> Anthranilate + Pyruvate + H2O (R00985, EC 4.1.3.27). Catalysed by anthranilate synthase component I: 130763392, 130787149, 130795815; anthranilate synthase component II: 130765219. Alternatively: Chorismate + L-Glutamine <=> Anthranilate + Pyruvate + L-Glutamate (R00986, EC 4.1.3.27). Catalysed by anthranilate synthase component I: 130763392, 130787149, 130795815; anthranilate synthase component II: 130765219.
2. Anthranilate => N-(5-Phospho-D-ribosyl)anthranilate. N-(5-Phospho-D-ribosyl)anthranilate + Diphosphate <=> Anthranilate + 5-Phospho-alpha-D-ribose 1-diphosphate (R01073, EC 2.4.2.18). Catalysed by anthranilate phosphoribosyltransferase: 130766771, 130796592.
3. N-(5-Phospho-D-ribosyl)anthranilate <=> 1-(2-Carboxyphenylamino)-1-deoxy-D-ribulose 5-phosphate (R03509, EC 5.3.1.24). Catalysed by phosphoribosylanthranilate isomerase: 130774759, 130774763.
4. 1-(2-Carboxyphenylamino)-1-deoxy-D-ribulose 5-phosphate => Indoleglycerol phosphate. 1-(2-Carboxyphenylamino)-1-deoxy-D-ribulose 5-phosphate <=> Indoleglycerol phosphate + CO2 + H2O (R03508, EC 4.1.1.48). Catalysed by indole-3-glycerol phosphate synthase: 130755906, 130761183.
5. Indoleglycerol phosphate => L-Tryptophan. L-Serine + Indoleglycerol phosphate <=> L-Tryptophan + D-Glyceraldehyde 3-phosphate + H2O (R02722, EC 4.2.1.20). Catalysed by tryptophan synthase alpha chain: 130751875; tryptophan synthase beta chain: 130751511, 130754398, 130773327, 130788962; tryptophan synthase beta chain: TSBTYPE2 (130752764).

## Ornithine biosynthesis, glutamate => ornithine (module M00028, complete in this genome)
1. L-Glutamate => N-Acetyl-L-glutamate. Acetyl-CoA + L-Glutamate <=> CoA + N-Acetyl-L-glutamate (R00259, EC 2.3.1.1). Catalysed by glutamate N-acetyltransferase / amino-acid N-acetyltransferase: 130795618; amino-acid N-acetyltransferase: 130778436, 130785235.
2. N-Acetyl-L-glutamate => N-Acetyl-L-glutamate 5-phosphate. ATP + N-Acetyl-L-glutamate <=> ADP + N-Acetyl-L-glutamate 5-phosphate (R02649, EC 2.7.2.8). Catalysed by acetylglutamate kinase: 130787282, NAGK (130788189).
3. N-Acetyl-L-glutamate 5-phosphate => N-Acetyl-L-glutamate 5-semialdehyde. N-Acetyl-L-glutamate 5-semialdehyde + Orthophosphate + NADP+ <=> N-Acetyl-L-glutamate 5-phosphate + NADPH + H+ (R03443, EC 1.2.1.38). Catalysed by N-acetyl-gamma-glutamyl-phosphate reductase: 130780785.
4. N-Acetyl-L-glutamate 5-semialdehyde => N-Acetylornithine. N-Acetylornithine + 2-Oxoglutarate <=> N-Acetyl-L-glutamate 5-semialdehyde + L-Glutamate (R02283, EC 2.6.1.11). Catalysed by acetylornithine aminotransferase: 130761404, 130767357, 130796429.
5. N-Acetylornithine => L-Ornithine. N-Acetylornithine + H2O <=> Acetate + L-Ornithine (R00669, EC 3.5.1.14, 3.5.1.16). Catalysed by acetylornithine deacetylase: 130793740; aminoacylase: 130772830, 130784649, 130786648. Alternatively: N-Acetylornithine + L-Glutamate <=> L-Ornithine + N-Acetyl-L-glutamate (R02282, EC 2.3.1.35). Catalysed by glutamate N-acetyltransferase / amino-acid N-acetyltransferase: 130795618.

## Glycolysis, core module involving three-carbon compounds (module M00002, complete in this genome)
1. Glycerone phosphate <=> D-Glyceraldehyde 3-phosphate. D-Glyceraldehyde 3-phosphate <=> Glycerone phosphate (R01015, EC 5.3.1.1). Catalysed by triosephosphate isomerase (TIM): 130763718, 130769727, 130770412, 130773533, 130774573, 130781327, 130792499, 130793443.
2. D-Glyceraldehyde 3-phosphate <=> 3-Phospho-D-glyceroyl phosphate. D-Glyceraldehyde 3-phosphate + Orthophosphate + NAD+ <=> 3-Phospho-D-glyceroyl phosphate + NADH + H+ (R01061, EC 1.2.1.12). Catalysed by glyceraldehyde 3-phosphate dehydrogenase (phosphorylating): 130750906, 130754813, 130755210, 130762238, 130763015, 130766556, 130769209, 130771201, 130772049, 130773044, 130773735, 130774736, 130778189, 130796577.
3. 3-Phospho-D-glyceroyl phosphate <=> 3-Phospho-D-glycerate. ATP + 3-Phospho-D-glycerate <=> ADP + 3-Phospho-D-glyceroyl phosphate (R01512, EC 2.7.2.3). Catalysed by phosphoglycerate kinase: 130753478, 130754248, 130754249, 130761922, 130761923, 130773719, 130773741.
4. 3-Phospho-D-glycerate <=> 2-Phospho-D-glycerate. 2-Phospho-D-glycerate <=> 3-Phospho-D-glycerate (R01518, EC 5.4.2.11, 5.4.2.12). Catalysed by 2,3-bisphosphoglycerate-dependent phosphoglycerate mutase: 130758563, 130776209, 130787142; 2,3-bisphosphoglycerate-independent phosphoglycerate mutase: 130751917, 130790029; 2,3-bisphosphoglycerate-dependent phosphoglycerate mutase: 130758281, 130785495.
5. 2-Phospho-D-glycerate <=> Phosphoenolpyruvate. 2-Phospho-D-glycerate <=> Phosphoenolpyruvate + H2O (R00658, EC 4.2.1.11). Catalysed by enolase 1/2/3: 130750518, 130760727, 130768899, ENOC (130795371), ENO1 (130796266).
6. Phosphoenolpyruvate => Pyruvate. ATP + Pyruvate <=> ADP + Phosphoenolpyruvate (R00200, EC 2.7.1.40). Catalysed by pyruvate kinase: 130750563, 130752672, 130753493, 130757580, 130759375, 130759487, 130765687, 130765807, 130767316, 130767519, 130767638, 130782775, 130784851, 130790092, 130790110, 130791254, 130794273.

## Pentose phosphate pathway, non-oxidative phase, fructose-6P => ribose-5P (module M00007, complete in this genome)
1. D-Fructose 6-phosphate + D-Glyceraldehyde 3-phosphate <=> D-Erythrose 4-phosphate + D-Xylulose 5-phosphate (R01067, EC 2.2.1.1). Catalysed by transketolase: 130764730, 130768955, 130783767, 130785253.
2. D-Erythrose 4-phosphate + D-Fructose 6-phosphate <=> Sedoheptulose 7-phosphate + D-Glyceraldehyde 3-phosphate. Sedoheptulose 7-phosphate + D-Glyceraldehyde 3-phosphate <=> D-Erythrose 4-phosphate + D-Fructose 6-phosphate (R08575, EC 2.2.1.2). Catalysed by transaldolase: 130766055, TRA2 (130772472), 130792113, 130794689.
3. Sedoheptulose 7-phosphate + D-Glyceraldehyde 3-phosphate <=> D-Ribose 5-phosphate + D-Xylulose 5-phosphate (R01641, EC 2.2.1.1). Catalysed by transketolase: 130764730, 130768955, 130783767, 130785253.
4. D-Xylulose 5-phosphate <=> D-Ribulose 5-phosphate. D-Ribulose 5-phosphate <=> D-Xylulose 5-phosphate (R01529, EC 5.1.3.1). Catalysed by ribulose-phosphate 3-epimerase: 130750349, 130754660, 130761093, 130762839, 130767698, 130768589, 130777278.
5. D-Ribulose 5-phosphate <=> D-Ribose 5-phosphate. D-Ribose 5-phosphate <=> D-Ribulose 5-phosphate (R01056, EC 5.3.1.6). Catalysed by ribose 5-phosphate isomerase A: 130752834, 130765303, 130782403, 130795430.

## Citrate cycle, first carbon oxidation, oxaloacetate => 2-oxoglutarate (module M00010, complete in this genome)
1. Oxaloacetate + Acetyl-CoA => Citrate. Citrate + CoA <=> Acetyl-CoA + H2O + Oxaloacetate (R00351, EC 2.3.3.1). Catalysed by citrate synthase: 130751911, 130774508, 130781325, 130789426, 130793711.
2. Citrate => Isocitrate. Citrate <=> cis-Aconitate + H2O (R01325, EC 4.2.1.3). Catalysed by aconitate hydratase: 130763146, 130789880, 130791716. Then: Isocitrate <=> cis-Aconitate + H2O (R01900, EC 4.2.1.3). Catalysed by aconitate hydratase: 130763146, 130789880, 130791716. Alternatively: Citrate <=> Isocitrate (R01324, EC 4.2.1.3). Catalysed by aconitate hydratase: 130763146, 130789880, 130791716.
3. Isocitrate => 2-Oxoglutarate. Isocitrate + NADP+ <=> Oxalosuccinate + NADPH + H+ (R01899, EC 1.1.1.42). Catalysed by isocitrate dehydrogenase: 130754115, 130759169, 130778157, 130784443. Then: Oxalosuccinate <=> 2-Oxoglutarate + CO2 (R00268, EC 1.1.1.42). Catalysed by isocitrate dehydrogenase: 130754115, 130759169, 130778157, 130784443. Alternatively: Isocitrate + NADP+ <=> 2-Oxoglutarate + CO2 + NADPH + H+ (R00267, EC 1.1.1.42). Catalysed by isocitrate dehydrogenase: 130754115, 130759169, 130778157, 130784443. Alternatively: Isocitrate + NAD+ <=> 2-Oxoglutarate + CO2 + NADH + H+ (R00709, EC 1.1.1.41). Catalysed by isocitrate dehydrogenase (NAD+): 130758458, 130760554, 130763553, 130778106, 130780401, 130784539, 130794822.

## Phenylalanine biosynthesis, chorismate => arogenate => phenylalanine (module M00910, complete in this genome)
1. Chorismate <=> Prephenate (R01715, EC 5.4.99.5). Catalysed by chorismate mutase: CM2 (130766337), CM1 (130773974), 130777681, 130789300, 130792253.
2. Prephenate => L-Arogenate. Oxaloacetate + L-Arogenate <=> L-Aspartate + Prephenate (R01731, EC 2.6.1.78). Catalysed by bifunctional aspartate aminotransferase and glutamate/aspartate-prephenate aminotransferase: 130784834, AAT (130785629), 130785639. Alternatively: L-Arogenate + 2-Oxoglutarate <=> Prephenate + L-Glutamate (R07276, EC 2.6.1.79). Catalysed by bifunctional aspartate aminotransferase and glutamate/aspartate-prephenate aminotransferase: 130784834, AAT, 130785639.
3. L-Arogenate => L-Phenylalanine. L-Arogenate <=> L-Phenylalanine + H2O + CO2 (R00691, EC 4.2.1.51, 4.2.1.91). Catalysed by arogenate/prephenate dehydratase: 130754543, 130761571, 130761731, 130764716, 130770071, ADT1 (130782973), 130789907, 130794435.

## Serine biosynthesis, glycerate-3P => serine (module M00020, complete in this genome)
1. 3-Phospho-D-glycerate <=> 3-Phosphonooxypyruvate. 3-Phospho-D-glycerate + NAD+ <=> 3-Phosphonooxypyruvate + NADH + H+ (R01513, EC 1.1.1.95). Catalysed by D-3-phosphoglycerate dehydrogenase / 2-oxoglutarate reductase: 130750648, 130755718, 130759252, 130779812, 130780543, 130787770, 130787853.
2. 3-Phosphonooxypyruvate <=> O-Phospho-L-serine. O-Phospho-L-serine + 2-Oxoglutarate <=> 3-Phosphonooxypyruvate + L-Glutamate (R04173, EC 2.6.1.52). Catalysed by phosphoserine aminotransferase: 130758284, 130778075.
3. O-Phospho-L-serine => L-Serine. O-Phospho-L-serine + H2O <=> L-Serine + Orthophosphate (R00582, EC 3.1.3.3). Catalysed by phosphoserine phosphatase: PSP (130796564).

## Proline biosynthesis, glutamate => proline (module M00015, complete in this genome)
1. L-Glutamate => L-Glutamyl 5-phosphate. ATP + L-Glutamate <=> ADP + L-Glutamyl 5-phosphate (R00239, EC 2.7.2.11). Catalysed by delta-1-pyrroline-5-carboxylate synthetase: 130793365, 130794160.
2. L-Glutamyl 5-phosphate => L-Glutamate 5-semialdehyde. L-Glutamate 5-semialdehyde + Orthophosphate + NADP+ <=> L-Glutamyl 5-phosphate + NADPH + H+ (R03313, EC 1.2.1.41). Catalysed by delta-1-pyrroline-5-carboxylate synthetase: 130793365, 130794160.
3. L-Glutamate 5-semialdehyde => (S)-1-Pyrroline-5-carboxylate. L-Glutamate 5-semialdehyde <=> (S)-1-Pyrroline-5-carboxylate + H2O (R03314). Non-enzymatic.
4. (S)-1-Pyrroline-5-carboxylate => L-Proline. L-Proline + NADP+ <=> (S)-1-Pyrroline-5-carboxylate + NADPH + H+ (R01251, EC 1.5.1.2). Catalysed by pyrroline-5-carboxylate reductase: P5CR (130756805), 130757421.

## Arginine biosynthesis, ornithine => arginine (module M00844, complete in this genome)
1. Carbamoyl phosphate + L-Ornithine => L-Citrulline. Carbamoyl phosphate + L-Ornithine <=> Orthophosphate + L-Citrulline (R01398, EC 2.1.3.3). Catalysed by ornithine carbamoyltransferase: 130785814, 130788343.
2. L-Citrulline + L-Aspartate => N-(L-Arginino)succinate. ATP + L-Citrulline + L-Aspartate <=> AMP + Diphosphate + N-(L-Arginino)succinate (R01954, EC 6.3.4.5). Catalysed by argininosuccinate synthase: 130750224, 130755501, 130767487.
3. N-(L-Arginino)succinate => L-Arginine + Fumarate. N-(L-Arginino)succinate <=> Fumarate + L-Arginine (R01086, EC 4.3.2.1). Catalysed by argininosuccinate lyase: 130758830, 130776394.

## Cysteine biosynthesis, serine => cysteine (module M00021, complete in this genome)
1. L-Serine => O-Acetyl-L-serine. L-Serine + Acetyl-CoA <=> O-Acetyl-L-serine + CoA (R00586, EC 2.3.1.30). Catalysed by serine O-acetyltransferase: 130751964, 130772485, 130772505, 130778107, 130782294, 130794411, SERAT1;1 (130795979).
2. O-Acetyl-L-serine + Hydrogen sulfide => L-Cysteine. O-Acetyl-L-serine + Hydrogen sulfide <=> L-Cysteine + Acetate (R00897, EC 2.5.1.47). Catalysed by cysteine synthase: 130751822, 130776971, 130781699, 130785696, 130786281, 130786282; L-3-cyanoalanine synthase/ cysteine synthase: CYSC1 (130753532).

## Phenylalanine biosynthesis, chorismate => phenylpyruvate => phenylalanine (module M00024, partly present)
1. Chorismate => Prephenate. Reaction R01715 (CM2, CM1, 130777681, 130789300, 130792253), as in step 1 of module M00910.
2. Prephenate => Phenylpyruvate. Prephenate <=> Phenylpyruvate + H2O + CO2 (R01373, EC 4.2.1.51, 4.2.1.91). Catalysed by arogenate/prephenate dehydratase: 130754543, 130761571, 130761731, 130764716, 130770071, ADT1, 130789907, 130794435.
3. Phenylpyruvate => L-Phenylalanine. L-Phenylalanine + 2-Oxoglutarate <=> Phenylpyruvate + L-Glutamate (R00694, EC 2.6.1.1, 2.6.1.9). Catalysed by aspartate aminotransferase, chloroplastic: 130757153, 130765960; histidinol-phosphate aminotransferase: 130765809; aspartate aminotransferase, cytoplasmic: 130757285, 130765917; aspartate aminotransferase, mitochondrial: 130764691, 130773622, ASP1 (130789344); bifunctional aspartate aminotransferase and glutamate/aspartate-prephenate aminotransferase: 130784834, AAT, 130785639.

## Isoleucine biosynthesis, pyruvate => 2-oxobutanoate (module M00535, partly present)
1. Pyruvate => (R)-2-Methylmalate. Reaction R07399. No gene is listed for this step.
2. (R)-2-Methylmalate => 2-Methylmaleate. (R)-2-Methylmalate <=> 2-Methylmaleate + H2O (R03896, EC 4.2.1.35). Catalysed by 3-isopropylmalate/(R)-2-methylmalate dehydratase large subunit: IIL1 (130765909); 3-isopropylmalate/(R)-2-methylmalate dehydratase small subunit: 130765863, 130795553.
3. 2-Methylmaleate => D-erythro-3-Methylmalate. 2-Methylmaleate + H2O <=> D-erythro-3-Methylmalate (R03898, EC 4.2.1.35). Catalysed by 3-isopropylmalate/(R)-2-methylmalate dehydratase large subunit: IIL1; 3-isopropylmalate/(R)-2-methylmalate dehydratase small subunit: 130765863, 130795553.
4. D-erythro-3-Methylmalate => 2-Oxobutanoate. 2-Oxobutanoate + CO2 + NADH + H+ <=> D-erythro-3-Methylmalate + NAD+ (R00994, EC 1.1.1.85). Catalysed by 3-isopropylmalate dehydrogenase: 130755221, 130761260.

## Further reactions
  N-Acetyl-L-citrulline => L-Citrulline. N-Acetyl-L-citrulline + H2O <=> Acetate + L-Citrulline (R09107, EC 3.5.1.16). Catalysed by acetylornithine deacetylase: 130793740.
  L-Threonine => 2-Oxobutanoate. L-Threonine <=> 2-Oxobutanoate + Ammonia (R00996, EC 4.3.1.19). Catalysed by threonine dehydratase: 130765703, 130795290.
  L-Methionine => S-Adenosyl-L-methionine. Orthophosphate + Diphosphate + S-Adenosyl-L-methionine <=> ATP + L-Methionine + H2O (R00177, EC 2.5.1.6). Catalysed by S-adenosylmethionine synthetase: SAM-2 (130751757), 130753406, 130755607, 130757602, 130765997, 130770252, 130795887.
  L-Arginine => L-Ornithine + Urea. L-Arginine + H2O <=> L-Ornithine + Urea (R00551, EC 3.5.3.1). Catalysed by arginase: 130784278.
  O-Phospho-L-homoserine => L-Threonine. O-Phospho-L-homoserine + H2O <=> L-Threonine + Orthophosphate (R01466, EC 4.2.3.1). Catalysed by threonine synthase: 130750107, 130757770.
  D-Fructose 6-phosphate <=> D-Fructose 1,6-bisphosphate. ATP + D-Fructose 6-phosphate <=> ADP + D-Fructose 1,6-bisphosphate (R00756, EC 2.7.1.11). Catalysed by 6-phosphofructokinase 1: PFK2 (130753745), 130765835, 130767083, PFK4 (130769375), 130778191, 130781294, 130784367, 130785212, 130788282.
  D-Fructose 1,6-bisphosphate <=> D-Glyceraldehyde 3-phosphate. D-Fructose 1,6-bisphosphate <=> Glycerone phosphate + D-Glyceraldehyde 3-phosphate (R01068, EC 4.1.2.13). Catalysed by fructose-bisphosphate aldolase, class I: 130762001, 130765216, 130772558, 130774665, 130779902, 130779908, 130783864, 130785107, 130788814, 130790807, 130792239, FBA6 (130795467).
  3-(4-Hydroxyphenyl)pyruvate => L-Tyrosine. L-Tyrosine + 2-Oxoglutarate <=> 3-(4-Hydroxyphenyl)pyruvate + L-Glutamate (R00734, EC 2.6.1.1, 2.6.1.9). Catalysed by aspartate aminotransferase, chloroplastic: 130757153, 130765960; histidinol-phosphate aminotransferase: 130765809; aspartate aminotransferase, cytoplasmic: 130757285, 130765917; aspartate aminotransferase, mitochondrial: 130764691, 130773622, ASP1; bifunctional aspartate aminotransferase and glutamate/aspartate-prephenate aminotransferase: 130784834, AAT, 130785639.
  L-Arogenate => L-Tyrosine. L-Arogenate + NADP+ <=> L-Tyrosine + CO2 + NADPH + H+ (R00733, EC 1.3.1.78). Catalysed by arogenate dehydrogenase (NADP+), plant: 130790975, 130792365, 130796152.
  D-Ribose 5-phosphate => 5-Phospho-alpha-D-ribose 1-diphosphate. ATP + D-Ribose 5-phosphate <=> AMP + 5-Phospho-alpha-D-ribose 1-diphosphate (R01049, EC 2.7.6.1). Catalysed by ribose-phosphate pyrophosphokinase: 130767258, 130794327.
  3-Methyl-2-oxobutanoic acid => alpha-Isopropylmalate. alpha-Isopropylmalate + CoA <=> Acetyl-CoA + 3-Methyl-2-oxobutanoic acid + H2O (R01213, EC 2.3.3.13). Catalysed by 2-isopropylmalate synthase: 130775034, 130783378, 130783379, 130796129, 130796130.
  alpha-Isopropylmalate => (2R,3S)-3-Isopropylmalate. (2R,3S)-3-Isopropylmalate <=> alpha-Isopropylmalate (R10170, EC 4.2.1.33). Catalysed by 3-isopropylmalate/(R)-2-methylmalate dehydratase large subunit: IIL1; 3-isopropylmalate/(R)-2-methylmalate dehydratase small subunit: 130765863, 130795553.
  (2R,3S)-3-Isopropylmalate => 4-Methyl-2-oxopentanoate. (2R,3S)-3-Isopropylmalate + NAD+ <=> 4-Methyl-2-oxopentanoate + CO2 + NADH + H+ (R10052, EC 1.1.1.85). Catalysed by 3-isopropylmalate dehydrogenase: 130755221, 130761260.
  L-Aspartate <=> Oxaloacetate. L-Aspartate + 2-Oxoglutarate <=> Oxaloacetate + L-Glutamate (R00355, EC 2.6.1.1). Catalysed by aspartate aminotransferase, chloroplastic: 130757153, 130765960; aspartate aminotransferase, cytoplasmic: 130757285, 130765917; aspartate aminotransferase, mitochondrial: 130764691, 130773622, ASP1.
  L-Aspartate => L-Asparagine. ATP + L-Aspartate + L-Glutamine + H2O <=> AMP + Diphosphate + L-Asparagine + L-Glutamate (R00578, EC 6.3.5.4). Catalysed by asparagine synthase (glutamine-hydrolysing): 130769763, 130785348, 130785529, 130795429.
  L-Glutamate => L-Glutamine. ATP + L-Glutamate + Ammonia <=> ADP + Orthophosphate + L-Glutamine (R00253, EC 6.3.1.2). Catalysed by glutamine synthetase: 130756640, 130762968, 130771805, 130771806, 130778202, 130781803.
  L-Threonine <=> Glycine. L-Threonine <=> Glycine + Acetaldehyde (R00751, EC 4.1.2.48). Catalysed by threonine aldolase: THA1 (130753163), 130759420.
  Glycine <=> L-Serine. 5,10-Methylenetetrahydrofolate + Glycine + H2O <=> Tetrahydrofolate + L-Serine (R00945, EC 2.1.2.1). Catalysed by glycine hydroxymethyltransferase: 130755645, 130756195, 130765017, 130766197, 130768711, 130778268, 130779715, 130783889, 130785390, 130786678, 130788406.
  L-Serine => Pyruvate. L-Serine <=> Pyruvate + Ammonia (R00220, EC 4.3.1.19). Catalysed by threonine dehydratase: 130765703, 130795290.
  2-Oxoglutarate <=> L-Glutamate. L-Alanine + 2-Oxoglutarate <=> Pyruvate + L-Glutamate (R00258, EC 2.6.1.2). Catalysed by alanine transaminase: 130750434, 130788370, 130788371; glutamate--glyoxylate aminotransferase: 130780085, 130781614.
  (S)-1-Pyrroline-5-carboxylate => L-Proline. L-Proline + NAD+ <=> (S)-1-Pyrroline-5-carboxylate + NADH + H+ (R01248, EC 1.5.1.2). Catalysed by pyrroline-5-carboxylate reductase: P5CR, 130757421.
  O-Phospho-L-serine => L-Cysteine. O-Phospho-L-serine + Hydrogen sulfide <=> L-Cysteine + Orthophosphate (R07274, EC 2.5.1.47). Catalysed by cysteine synthase: 130751822, 130776971, 130781699, 130785696, 130786281, 130786282.
  O-Acetyl-L-serine => S-Sulfo-L-cysteine. O-Acetyl-L-serine + Thiosulfate <=> S-Sulfo-L-cysteine + Acetate (R03132, EC 2.5.1.144). Catalysed by S-sulfo-L-cysteine synthase (O-acetyl-L-serine-dependent): 130757315.
  L-Histidinol => L-Histidine. L-Histidinol + 2 NAD+ + H2O <=> L-Histidine + 2 NADH + 2 H+ (R01158, EC 1.1.1.23). Catalysed by histidinol dehydrogenase: 130753868, 130764079.
  L-Leucine <=> 4-Methyl-2-oxopentanoate. L-Leucine + 2-Oxoglutarate <=> 4-Methyl-2-oxopentanoate + L-Glutamate (R01090, EC 2.6.1.42). Catalysed by branched-chain amino acid aminotransferase: 130769402, 130776142, 130777351, 130777352.

## Other genes on the map
  130753473: LOW QUALITY PROTEIN: glutamate synthase 1 [NADH], chloroplastic-like [K00264; EC 1.4.1.14]
  130767247: glutamate synthase 1 [NADH], chloroplastic isoform X1 [K00264; EC 1.4.1.14]

## Modules complete in this genome
  Lysine biosynthesis, DAP aminotransferase pathway, aspartate => lysine (M00527)
  Valine/isoleucine biosynthesis, pyruvate => valine / 2-oxobutanoate => isoleucine (M00019)
  Serine biosynthesis, glycerate-3P => serine (M00020)
  Cysteine biosynthesis, serine => cysteine (M00021)
  Shikimate pathway, phosphoenolpyruvate + erythrose-4P => chorismate (M00022)
  Tryptophan biosynthesis, chorismate => tryptophan (M00023)
  Histidine biosynthesis, PRPP => histidine (M00026)
  Ornithine biosynthesis, glutamate => ornithine (M00028)
  Tyrosine biosynthesis, chorismate => arogenate => tyrosine (M00040)
  Citrate cycle, first carbon oxidation, oxaloacetate => 2-oxoglutarate (M00010)
  Glycolysis, core module involving three-carbon compounds (M00002)
  PRPP biosynthesis, ribose-5P => PRPP (M00005)
  Pentose phosphate pathway, non-oxidative phase, fructose-6P => ribose-5P (M00007)
  Proline biosynthesis, glutamate => proline (M00015)
  Methionine biosynthesis, aspartate => homoserine => methionine (M00017)
  Threonine biosynthesis, aspartate => homoserine => threonine (M00018)
  Isoleucine biosynthesis, threonine => 2-oxobutanoate => isoleucine (M00570)
  Leucine biosynthesis, 2-oxoisovalerate => 2-oxoisocaproate (M00432)
  Arginine biosynthesis, ornithine => arginine (M00844)
  Phenylalanine biosynthesis, chorismate => arogenate => phenylalanine (M00910)
